One subsystem of bacteria (arianccbasile/FBA_OLISSIPO_Winter_School), a genome-scale metabolic model of an organism or community that the file does not name: 14 reactions and 9 genes.
The model file names no subsystems; reactions are grouped by the subsystem or pathway that their identifiers have in BiGG, VMH, KEGG or MetaCyc, so a group may be only a fragment of its pathway.

1. Tetrahydrodipicolinate acetyltransferase, EC 2.3.1.-, 2.3.1.89
   Acetyl-CoA + H2O + 2,3,4,5-Tetrahydrodipicolinate -> CoA + N Acetyl L 2 amino 6 oxopimelate  (cytosol)
   Genes: PROKKA_02260

2. Acetyl L L diaminopimelate aminotransferase
   L-Glutamate + N Acetyl L 2 amino 6 oxopimelate -> 2-Oxoglutarate + N6 Acetyl LL 2 6 diaminopimelate  (cytosol)
   Genes: PROKKA_01063

3. N6 acetyl LL 2 6 diaminoheptanedioate amidohydrolase
   H2O + N6 Acetyl LL 2 6 diaminopimelate <-> LL-2,6-Diaminoheptanedioate + Acetate  (cytosol)
   Genes: PROKKA_02259

4. Imidazole glycerol 3 phosphate synthase, EC 2.4.2.-, 4.1.3.-, 4.3.2.
   L-Glutamine + 5-[(5-phospho-1-deoxyribulos-1-ylamino)methylideneamino]-1-(5-phosphoribosyl)imidazole-4-carboxamide -> 5-Amino-1-(5-Phospho-D-ribosyl)imidazole-4-carboxamide + D-erythro-1-(Imidazol-4-yl)glycerol 3-phosphate + L-Glutamate + 2 H+  (cytosol)

5. Histidinol phosphate transaminase, EC 2.6.1.9
   L-Glutamate + 3-(Imidazol-4-yl)-2-oxopropyl phosphate -> 2-Oxoglutarate + H+ + L-Histidinol phosphate  (cytosol)

6. Ornithine transacetylase, EC 2.3.1.35
   N2-Acetyl-L-ornithine + L-Glutamate <-> N-Acetyl-L-glutamate + L Ornithine  (cytosol)
   Genes: PROKKA_01576

7. Ornithine carbamoyltransferase, EC 2.1.3.3
   Carbamoyl phosphate + L Ornithine <-> L-Citrulline + H+ + Phosphate  (cytosol)

8. Phosphoribosyl AMP cyclohydrolase, EC 3.5.4.19
   H+ + H2O + 1-(5-Phosphoribosyl)-AMP -> 1-(5-Phosphoribosyl)-5-[(5-phosphoribosylamino)methylideneamino]imidazole-4-carboxamide  (cytosol)
   Genes: PROKKA_00562

9. O succinylhomoserine lyase  methanethiol, EC 4.2.99.9
   O-Succinyl-L-homoserine + Methanethiol -> H+ + L-Methionine + Succinate  (cytosol)
   Genes: PROKKA_01215

10. L methionine R oxide  H2O2
   Hydrogen peroxide + L-Methionine -> H2O + L methionine R oxide  (cytosol)
   Genes: PROKKA_00929

11. L methionine R oxide reductase  trdrd
   Reduced thioredoxin + L methionine R oxide -> H2O + L-Methionine + Oxidized thioredoxin  (cytosol)
   Genes: PROKKA_00929

12. L methionine S oxide reductase  H2O2
   Hydrogen peroxide + L-Methionine -> H2O + L Methionine S oxide  (cytosol)
   Genes: PROKKA_01138

13. L methionine S oxide reductase  trdrd, EC 1.8.4.13, 1.8.4.14
   Reduced thioredoxin + L Methionine S oxide -> H2O + L-Methionine + Oxidized thioredoxin  (cytosol)
   Genes: PROKKA_01138

14. Tryptophanase  L cysteine, EC 4.4.1.1, 4.4.1.28, 4.4.1.8
   L-Cysteine + H2O -> H+ + Hydrogen sulfide + Ammonium + Pyruvate  (cytosol)
   Genes: PROKKA_01593

Genes: PROKKA_02259, PROKKA_02260, PROKKA_01063, PROKKA_00929, PROKKA_01138, PROKKA_01576, PROKKA_00562, PROKKA_01215, PROKKA_01593

Subsystem: Amino acids and related molecules